Methane metabolism in Fructilactobacillus florum DSM 22689 = JCM 16035
Subsystem of Lactobacillus florum DSM 22689 = JCM 16035 (Tjmoutinho/Lactobacillus), a genome-scale metabolic model of Fructilactobacillus florum DSM 22689 = JCM 16035. It holds 3 reactions and 4 genes.
The model file names no subsystems; reactions are grouped by the subsystem or pathway that their identifiers have in BiGG, VMH, KEGG or MetaCyc, so a group may be only a fragment of its pathway.

1. D-arabino-hex-3-ulose-6-phosphate isomerase, EC 5.3.1.27
   D-arabino-6-Phospho-hex-3-ulose <-> D-fructose-6-phosphate  (cytosol)
   Genes: 1423745_._4_._peg_._1092

2. ATP:D-fructose-6-phosphate 1-phosphotransferase, EC 2.7.1.11
   ATP + D-fructose-6-phosphate <-> ADP + H+ + D-fructose-1,6-bisphosphate  (cytosol)
   Genes: 1423745_._4_._peg_._1251 or 1423745_._4_._peg_._945

3. D-fructose-1,6-bisphosphate D-glyceraldehyde-3-phosphate-lyase (glycerone-phosphate-forming), EC 4.1.2.13
   D-fructose-1,6-bisphosphate <-> Glycerone-phosphate + Glyceraldehyde3-phosphate  (cytosol)
   Genes: 1423745_._4_._peg_._628